One subsystem of Microcystis_SEED_model (TZhang-ui/cyanobacteria-thermal-boundaries), a genome-scale metabolic model of an organism or community that the file does not name: 3 reactions and 8 genes.
The model file names no subsystems; reactions are grouped by the subsystem or pathway that their identifiers have in BiGG, VMH, KEGG or MetaCyc, so a group may be only a fragment of its pathway.

- NAD + trans-3-Chloro-2-propene-1-ol ⇌ NADH + H+ + 3-Chloroallyl aldehyde in the cytosol_0. trans-3-Chloro-2-propene-1-ol:NAD+ oxidoreductase (EC 1.1.1.1), encoded by O53_4463 or O53_4355.
- NAD + cis-3-Chloro-2-propene-1-ol ⇌ NADH + H+ + cis-3-Chloroallyl aldehyde in the cytosol_0. cis-3-Chloro-2-propene-1-ol:NAD+ oxidoreductase (EC 1.1.1.1), encoded by O53_4355 or O53_4463.
- H2O + Dichloromethane ⇌ Formaldehyde + 2 H+ + 2 Cl- in the cytosol_0. dichloromethane chloride lyase adding H2O chloride hydrolysing formaldehyde forming (EC 4.5.1.3), encoded by O53_358 or O53_2754 or O53_3689 or O53_4625 or O53_4353 or O53_996.

Genes: O53_4463, O53_4355, O53_358, O53_2754, O53_3689, O53_4625, O53_4353, O53_996

Subsystem: Chloroalkane and chloroalkene degradation